Reactions with no subsystem in an organism or community that the file does not name
Subsystem of iEcE24377_1341 (pascalaldo/bigg_models_data), a genome-scale metabolic model of an organism or community that the file does not name. It holds 18 reactions and 24 genes.

reaction | equation | compartment | EC | gene rule | PMID
DSBCGT: DsbC:glutathione thiotransferase | protein disulfide isomerase II (oxidized) + 2 Reduced glutathione -> protein disulfide isomerase II (reduced) + Oxidized glutathione | periplasm | - | EcE24377A_3219 | -
DSBDR: DsbD reductase | fused thiol:disulfide interchange protein (oxidized) + Reduced thioredoxin -> fused thiol:disulfide interchange protein (reduced) + Oxidized thioredoxin | cytosol | - | (EcE24377A_4691 and EcE24377A_2869) or (EcE24377A_4691 and EcE24377A_4292) | -
DSBGGT: DsbG:glutathione thiotransferase | periplasmic disulfide isomerase/thiol-disulphide oxidase (oxidized) + 2 Reduced glutathione -> periplasmic disulfide isomerase/thiol-disulphide oxidase (reduced) + Oxidized glutathione | periplasm | - | EcE24377A_0625 | -
GRXR: glutaredoxin reductase | glutaredoxin (oxidized) + 2 Reduced glutathione -> glutaredoxin (reduced) + Oxidized glutathione | cytosol | 1.8.4.2 | EcE24377A_1187 or EcE24377A_4114 or EcE24377A_1866 or EcE24377A_0921 | -
L-LACD2: L-Lactate dehydrogenase (ubiquinone) | L-Lactate + Ubiquinone-8 -> Pyruvate + Ubiquinol-8 | cytosol | - | EcE24377A_4109 or (EcE24377A_0321 and EcE24377A_0322 and EcE24377A_0323) | -
L-LACD3: L-Lactate dehydrogenase (menaquinone) | L-Lactate + Menaquinone 8 -> Menaquinol 8 + Pyruvate | cytosol | - | EcE24377A_4109 or (EcE24377A_0321 and EcE24377A_0322 and EcE24377A_0323) | -
Ec_biomass_iJO1366_WT_53p95M: E. coli biomass objective function (iJO1366) - WT - with 53.95 GAM estimate | 0.000223 10-Formyltetrahydrofolate [cytosol] + 0.000223 2-Demethylmenaquinol 8 [cytosol] + 2.5e-05 [2Fe-2S] iron-sulfur cluster [cytosol] + 0.000248 [4Fe-4S] iron-sulfur cluster [cytosol] + 0.000223 5-Methyltetrahydrofolate [cytosol] + 0.000279 Acetyl-CoA [cytosol] + 0.000223 Adenosylcobalamin [cytosol] + 0.499149 L-Alanine [cytosol] + 0.000223 S-Adenosyl-L-methionine [cytosol] + 0.28742 L-Arginine [cytosol] + 0.234232 L-Asparagine [cytosol] + 0.234232 L-Aspartate [cytosol] + 54.12 ATP [cytosol] + 0.000116 bis-molybdopterin guanine dinucleotide [cytosol] + 2e-06 Biotin [cytosol] + 0.004952 Calcium [cytosol] + 0.000223 chorismate [cytosol] + 0.004952 Chloride [cytosol] + 0.002944 cardiolipin (tetrahexadecanoyl, n-C16:0) [periplasm] + 0.00229 cardiolipin (tetrahexadec-9-enoyl, n-C16:1) [periplasm] + 0.00118 cardiolipin (tetraoctadec-11-enoyl, n-C18:1) [periplasm] + 0.000168 CoA [cytosol] + 2.4e-05 Co2+ [cytosol] + 0.008151 core oligosaccharide lipid A [extracellular space] + 0.129799 CTP [cytosol] + 0.000674 Cu2+ [cytosol] + 0.088988 L-Cysteine [cytosol] + 0.024805 dATP [cytosol] + 0.025612 dCTP [cytosol] + 0.025612 dGTP [cytosol] + 0.024805 dTTP [cytosol] + 0.000223 Enterochelin [cytosol] + 0.000223 FAD [cytosol] + 0.006388 Fe2+ [cytosol] + 0.007428 Fe3+ [cytosol] + 0.255712 L-Glutamine [cytosol] + 0.255712 L-Glutamate [cytosol] + 0.595297 Glycine [cytosol] + 0.154187 Glycogen [cytosol] + 0.000223 Reduced glutathione [cytosol] + 0.209121 GTP [cytosol] + 48.7529 H2O [cytosol] + 0.000223 Heme O [cytosol] + 0.092056 L-Histidine [cytosol] + 0.282306 L-Isoleucine [cytosol] + 0.18569 potassium [cytosol] + 0.437778 L-Leucine [cytosol] + 3e-06 lipoate (protein bound) [cytosol] + 0.333448 L-Lysine [cytosol] + 3.1e-05 Malonyl-CoA [cytosol] + 0.149336 L-Methionine [cytosol] + 0.008253 magnesium [cytosol] + 0.000223 5,10-Methylenetetrahydrofolate [cytosol] + 0.000658 Mn2+ [cytosol] + 7e-06 Molybdate [cytosol] + 7e-06 molybdopterin cytosine dinucleotide [cytosol] + 7e-06 molybdopterin guanine dinucleotide [cytosol] + 0.000223 Menaquinol 8 [cytosol] + 0.001345 two linked disacharide tripeptide murein units (uncrosslinked, middle of chain) [periplasm] + 0.000605 two disacharide linked murein units, tripeptide crosslinked tetrapeptide (A2pm->D-ala) (middle of chain) [periplasm] + 0.005381 two linked disacharide tetrapeptide murein units (uncrosslinked, middle of chain) [periplasm] + 0.005448 two disacharide linked murein units, tetrapeptide corsslinked tetrapeptide (A2pm->D-ala) (middle of chain) [periplasm] + 0.000673 three disacharide linked murein units (tetrapeptide crosslinked tetrapeptide (A2pm->D-ala) & tetrapeptide corsslinked tetrapeptide (A2pm->D-ala)) (middle of chain) [periplasm] + 0.001787 NAD+ [cytosol] + 4.5e-05 NADH [cytosol] + 0.000112 NADP+ [cytosol] + 0.000335 NADPH [cytosol] + 0.012379 Ammonium [cytosol] + 0.000307 nickel [cytosol] + 0.012366 phosphatidylethanolamine (dihexadecanoyl, n-C16:0) [cytosol] + 0.031798 phosphatidylethanolamine (dihexadecanoyl, n-C16:0) [periplasm] + 0.009618 phosphatidylethanolamine (dihexadec-9enoyl, n-C16:1) [cytosol] + 0.024732 phosphatidylethanolamine (dihexadec-9enoyl, n-C16:1) [periplasm] + 0.004957 phosphatidylethanolamine (dioctadec-11-enoyl, n-C18:1) [cytosol] + 0.012747 phosphatidylethanolamine (dioctadec-11-enoyl, n-C18:1) [periplasm] + 0.005707 Phosphatidylglycerol (dihexadecanoyl, n-C16:0) [cytosol] + 0.004892 Phosphatidylglycerol (dihexadecanoyl, n-C16:0) [periplasm] + 0.004439 Phosphatidylglycerol (dihexadec-9-enoyl, n-C16:1) [cytosol] + 0.003805 Phosphatidylglycerol (dihexadec-9-enoyl, n-C16:1) [periplasm] + 0.002288 Phosphatidylglycerol (dioctadec-11-enoyl, n-C18:1) [cytosol] + 0.001961 Phosphatidylglycerol (dioctadec-11-enoyl, n-C18:1) [periplasm] + 0.180021 L-Phenylalanine [cytosol] + 0.000223 Protoheme [cytosol] + 0.214798 L-Proline [cytosol] + 0.03327 Putrescine [cytosol] + 0.000223 Pyridoxal 5'-phosphate [cytosol] + 0.000223 Ubiquinol-8 [cytosol] + 0.000223 Riboflavin [cytosol] + 0.209684 L-Serine [cytosol] + 0.000223 Siroheme [cytosol] + 0.004126 Sulfate [cytosol] + 0.006744 Spermidine [cytosol] + 9.8e-05 Succinyl-CoA [cytosol] + 0.000223 5,6,7,8-Tetrahydrofolate [cytosol] + 0.000223 Thiamine diphosphate [cytosol] + 0.246506 L-Threonine [cytosol] + 0.055234 L-Tryptophan [cytosol] + 0.133993 L-Tyrosine [cytosol] + 5.5e-05 Undecaprenyl diphosphate [cytosol] + 0.140101 UTP [cytosol] + 0.411184 L-Valine [cytosol] + 0.000324 Zinc [cytosol] -> 53.95 ADP [cytosol] + 53.95 H+ [cytosol] + 53.9459 Phosphate [cytosol] + 0.749831 Diphosphate [cytosol] | several | - | - | -
PPTHpp: Phosphonate hydrogenase (periplasm) | H2O + Phosphonate -> H2 + Phosphate | periplasm | - | EcE24377A_0410 | -
SPODMpp: superoxide dismutase | 2 H+ + 2 Superoxide anion -> Hydrogen peroxide + O2 | periplasm | 1.15.1.1 | EcE24377A_1857 | - Closed in the default model.
UROCANH: urocanate hydratase | H2O + Urocanate -> 4-Imidazolone-5-propanoate | cytosol | - | - | - Closed in the default model.
FLDR: flavodoxin reductase NADPH | flavodoxin-oxidized + H+ + NADPH -> flavodoxin-reduced + NADP+ | cytosol | 1.19.1.1, 1.19.1. | (EcE24377A_0712 and EcE24377A_4458) or (EcE24377A_3221 and EcE24377A_4458) | -
GSHPO: glutathione peroxidase | 2 Reduced glutathione + Hydrogen peroxide -> Oxidized glutathione + 2 H2O | cytosol | - | EcE24377A_1929 | -
ODECOAI: Octadecenoyl coa cis trans isomerization | Octadecenoyl-CoA (n-C18:1CoA) -> trans-Octadec-2-enoyl-CoA | cytosol | - | EcE24377A_4365 | -
VPAMT: Valine pyruvate aminotransferase | 3-Methyl-2-oxobutanoate + L-Alanine -> Pyruvate + L-Valine | cytosol | - | EcE24377A_4069 | -
Ec_biomass_iJO1366_core_53p95M: E. coli biomass objective function (iJO1366) - core - with 53.95 GAM estimate | 0.000223 10-Formyltetrahydrofolate [cytosol] + 2.6e-05 [2Fe-2S] iron-sulfur cluster [cytosol] + 0.000223 2-Octaprenyl-6-hydroxyphenol [cytosol] + 0.00026 [4Fe-4S] iron-sulfur cluster [cytosol] + 0.513689 L-Alanine [cytosol] + 0.000223 S-Adenosyl-L-methionine [cytosol] + 0.295792 L-Arginine [cytosol] + 0.241055 L-Asparagine [cytosol] + 0.241055 L-Aspartate [cytosol] + 54.1248 ATP [cytosol] + 0.000122 bis-molybdopterin guanine dinucleotide [cytosol] + 2e-06 Biotin [cytosol] + 0.005205 Calcium [cytosol] + 0.005205 Chloride [cytosol] + 0.000576 CoA [cytosol] + 2.5e-05 Co2+ [cytosol] + 0.133508 CTP [cytosol] + 0.000709 Cu2+ [cytosol] + 0.09158 L-Cysteine [cytosol] + 0.026166 dATP [cytosol] + 0.027017 dCTP [cytosol] + 0.027017 dGTP [cytosol] + 0.026166 dTTP [cytosol] + 0.000223 FAD [cytosol] + 0.006715 Fe2+ [cytosol] + 0.007808 Fe3+ [cytosol] + 0.26316 L-Glutamine [cytosol] + 0.26316 L-Glutamate [cytosol] + 0.612638 Glycine [cytosol] + 0.215096 GTP [cytosol] + 48.6015 H2O [cytosol] + 0.094738 L-Histidine [cytosol] + 0.290529 L-Isoleucine [cytosol] + 0.195193 potassium [cytosol] + 0.019456 KDO(2)-lipid IV(A) [extracellular space] + 0.450531 L-Leucine [cytosol] + 0.343161 L-Lysine [cytosol] + 0.153686 L-Methionine [cytosol] + 0.008675 magnesium [cytosol] + 0.000223 5,10-Methylenetetrahydrofolate [cytosol] + 0.000691 Mn2+ [cytosol] + 7e-06 Molybdate [cytosol] + 0.013894 two disacharide linked murein units, pentapeptide crosslinked tetrapeptide (A2pm->D-ala) (middle of chain) [periplasm] + 0.001831 NAD+ [cytosol] + 0.000447 NADP+ [cytosol] + 0.013013 Ammonium [cytosol] + 0.000323 nickel [cytosol] + 0.017868 phosphatidylethanolamine (dihexadecanoyl, n-C16:0) [cytosol] + 0.045946 phosphatidylethanolamine (dihexadecanoyl, n-C16:0) [periplasm] + 0.054154 phosphatidylethanolamine (dihexadec-9enoyl, n-C16:1) [cytosol] + 0.02106 phosphatidylethanolamine (dihexadec-9enoyl, n-C16:1) [periplasm] + 0.185265 L-Phenylalanine [cytosol] + 0.000223 Protoheme [cytosol] + 0.221055 L-Proline [cytosol] + 0.000223 Pyridoxal 5'-phosphate [cytosol] + 0.000223 Riboflavin [cytosol] + 0.215792 L-Serine [cytosol] + 0.000223 Siroheme [cytosol] + 0.004338 Sulfate [cytosol] + 0.000223 5,6,7,8-Tetrahydrofolate [cytosol] + 0.000223 Thiamine diphosphate [cytosol] + 0.253687 L-Threonine [cytosol] + 0.056843 L-Tryptophan [cytosol] + 0.137896 L-Tyrosine [cytosol] + 5.5e-05 Undecaprenyl diphosphate [cytosol] + 0.144104 UTP [cytosol] + 0.423162 L-Valine [cytosol] + 0.000341 Zinc [cytosol] -> 53.95 ADP [cytosol] + 53.95 H+ [cytosol] + 53.9457 Phosphate [cytosol] + 0.773903 Diphosphate [cytosol] | several | - | - | -
TDECOAI: tetradecenoyl coa cis trans isomerization | Tetradecenoyl-CoA (n-C14:1CoA) -> trans-Tetradec-2-enoyl-CoA | cytosol | - | EcE24377A_4365 | -
DAMPK: adenylate kinase | ATP + dAMP <-> ADP + dADP | cytosol | - | EcE24377A_0513 | -
FFSDr: beta-fructofuranosidase | H2O + Sucrose 6-phosphate -> D-Fructose + D-Glucose 6-phosphate | cytosol | - | EcE24377A_2649 or EcE24377A_3382 | -

Genes: EcE24377A_3219, EcE24377A_4691, EcE24377A_2869, EcE24377A_4292, EcE24377A_0625, EcE24377A_1187, EcE24377A_4114, EcE24377A_1866, EcE24377A_0921, EcE24377A_4109, EcE24377A_0321, EcE24377A_0322, EcE24377A_0323, EcE24377A_0410, EcE24377A_1857, EcE24377A_0712, EcE24377A_4458, EcE24377A_3221, EcE24377A_1929, EcE24377A_4365, EcE24377A_4069, EcE24377A_0513, EcE24377A_2649, EcE24377A_3382